SRR9220518.asm1 (Gibbons-Lab/2021_microbiome_course_data): Transport, extracellular
Organism: an organism or community that the file does not name
47 reactions and 28 genes.
The model file names no subsystems; reactions are grouped by the subsystem or pathway that their identifiers have in BiGG, VMH, KEGG or MetaCyc, so a group may be only a fragment of its pathway.

1. Assumed Passive Diffusion into Extracellular Space (12PPDRte)
   (R)-Propane-1,2-diol [cytosol] ⇌ (R)-Propane-1,2-diol [extracellular space]

2. L arabinitol transport via passive diffusion (ABTt)
   L Arabinitol [extracellular space] ⇌ L Arabinitol [cytosol]

3. 4 aminobutyrate reversible transport in via proton symport (ABUTt2r)
   4-Aminobutanoate [extracellular space] + H+ [extracellular space] → 4-Aminobutanoate [cytosol] + H+ [cytosol]
   Genes: k141_33_89

4. Acetaldehyde reversible transport (ACALDt)
   Acetaldehyde [extracellular space] ⇌ Acetaldehyde [cytosol]
   Genes: none (spontaneous)

5. N-acetyl-D-mannosamine transport via PTS (ACMANApts)
   N-Acetyl-D-mannosamine [extracellular space] + Phosphoenolpyruvate [cytosol] → N-Acetyl-D-mannosamine 6-phosphate [cytosol] + Pyruvate [cytosol]
   Genes: k141_35_12

6. N-acetylneuraminate proton symport (ACNAMt2)
   N-Acetylneuraminate [extracellular space] + H+ [extracellular space] → N-Acetylneuraminate [cytosol] + H+ [cytosol]
   Genes: k141_8_8

7. 2 oxoglutarate reversible transport via symport (AKGt2r)
   2-Oxoglutarate [extracellular space] + H+ [extracellular space] → 2-Oxoglutarate [cytosol] + H+ [cytosol]
   Genes: k141_30_121 or k141_35_167

8. L alanine reversible transport via proton symport (ALAt2r)
   L-Alanine [extracellular space] + H+ [extracellular space] → L-Alanine [cytosol] + H+ [cytosol]
   Genes: k141_28_104

9. Alanine-Sodium symporter (ALAt4)
   L-Alanine [extracellular space] + Sodium [extracellular space] → L-Alanine [cytosol] + Sodium [cytosol]
   Genes: k141_28_104 or k141_30_22

10. L arganine reversible transport via proton symport (ARGt2r)
   L-Arginine [extracellular space] + H+ [extracellular space] → L-Arginine [cytosol] + H+ [cytosol]
   Genes: k141_30_22 or k141_33_89

11. ARGtiDF (ARGt5r)
   L-Arginine [extracellular space] ⇌ L-Arginine [cytosol]
   Genes: k141_30_22 or k141_35_142

12. Benzoate transport (diffusion) (BZt)
   Benzoate [extracellular space] ⇌ Benzoate [cytosol]
   Genes: none (spontaneous)

13. CO2 transporter via diffusion (CO2t)
   CO2 [extracellular space] ⇌ CO2 [cytosol]
   Genes: none (spontaneous)

14. Deoxyribose transport via ABC system (DRIBabc)
   ATP [cytosol] + Deoxyribose [extracellular space] + H2O [cytosol] → ADP [cytosol] + Deoxyribose [cytosol] + H+ [cytosol] + Phosphate [cytosol]
   Genes: k141_30_138 and k141_30_139 and k141_30_141

15. Iron  II  transport (FE2t)
   Fe2+ [extracellular space] → Fe2+ [cytosol]
   Genes: k141_30_170 or k141_30_367

16. Fructose transport via PEP:Pyr PTS (f6p generating) (FRUpts2)
   D-Fructose [extracellular space] + Phosphoenolpyruvate [cytosol] → D-Fructose 6-phosphate [cytosol] + Pyruvate [cytosol]
   Genes: k141_35_8

17. Glycoaldehydye reversible transport (GCALDt)
   Glycolaldehyde [extracellular space] ⇌ Glycolaldehyde [cytosol]

18. Glyceraldehyde facilitated diffusion (GLYALDt)
   D-Glyceraldehyde [extracellular space] ⇌ D-Glyceraldehyde [cytosol]
   Genes: k141_33_37

19. Glycolate transport via diffusion (GLYCLTt)
   Glycolate [extracellular space] ⇌ Glycolate [cytosol]

20. Glycerol transport via channel (GLYCt)
   Glycerol [cytosol] ⇌ Glycerol [extracellular space]
   Genes: k141_33_37

21. Glycine reversible transport via proton symport (GLYt2r)
   Glycine [extracellular space] + H+ [extracellular space] → Glycine [cytosol] + H+ [cytosol]
   Genes: k141_28_104 or k141_28_96

22. Guanine reversible transport via proton symport (GUAt2r)
   Guanine [extracellular space] + H+ [extracellular space] → Guanine [cytosol] + H+ [cytosol]
   Genes: k141_35_128

23. H2O transport via diffusion (H2Ot)
   H2O [extracellular space] ⇌ H2O [cytosol]
   Genes: k141_33_37 (can also be spontaneous)

24. Hypoxanthine reversible transport via proton symport (HXANt2r)
   H+ [extracellular space] + Hypoxanthine [extracellular space] → H+ [cytosol] + Hypoxanthine [cytosol]
   Genes: k141_35_128

25. Potassium reversible transport  via proton symport (Kt2r)
   H+ [extracellular space] + Potassium [extracellular space] → H+ [cytosol] + Potassium [cytosol]
   Genes: k141_24_132 or k141_24_133

26. L lysine reversible transport via proton symport (LYSt2r)
   H+ [extracellular space] + L-Lysine [extracellular space] → H+ [cytosol] + L-Lysine [cytosol]
   Genes: k141_33_89

27. LYStiDF (LYSt5r)
   L-Lysine [extracellular space] ⇌ L-Lysine [cytosol]
   Genes: k141_30_22 or k141_33_89 or k141_35_142

28. Maltotetraose transport via ABC system (MALTTTRabc), EC 3.6.3
   ATP [cytosol] + H2O [cytosol] + Maltotetraose [extracellular space] → ADP [cytosol] + H+ [cytosol] + Maltotetraose [cytosol] + Phosphate [cytosol]
   Genes: k141_16_27 and k141_16_28

29. Maltose transport in via proton symport (MALTt2)
   H+ [extracellular space] + Maltose [extracellular space] → H+ [cytosol] + Maltose [cytosol]
   Genes: k141_8_8

30. D mannose transport in via proton symport (MANt2)
   H+ [extracellular space] + D-Mannose [extracellular space] → H+ [cytosol] + D-Mannose [cytosol]
   Genes: k141_8_8

31. Nicotinic acid transport (NACt)
   Nicotinate [extracellular space] ⇌ Nicotinate [cytosol]

32. Sodium proton antiporter  HNA is 11 (NAt3_1)
   H+ [extracellular space] + Sodium [cytosol] → H+ [cytosol] + Sodium [extracellular space]
   Genes: k141_26_12 or k141_28_98 or k141_30_147

33. Nicotinamide acid uptake (NCAMUP)
   Nicotinamide [extracellular space] ⇌ Nicotinamide [cytosol]

34. Ammonia reversible transport (NH4t)
   Ammonium [extracellular space] ⇌ Ammonium [cytosol]
   Genes: k141_28_133

35. NMN permease (NMNP)
   NMN [extracellular space] → NMN [cytosol]

36. Octadecenoate  n C181  transport in via uniport (OCDCEAt)
   Octadecenoate (n-C18:1) [extracellular space] ⇌ Octadecenoate (n-C18:1) [cytosol]

37. Ornithine transport via diffusion (ORNt)
   Ornithine [extracellular space] ⇌ Ornithine [cytosol]
   Genes: k141_30_22 or k141_35_142

38. Orntithine reversible transport in via proton symport (ORNt2r)
   H+ [extracellular space] + Ornithine [extracellular space] → H+ [cytosol] + Ornithine [cytosol]
   Genes: k141_33_89

39. Heme transport (PHEMEt)
   Protoheme [extracellular space] ⇌ Protoheme [cytosol]

40. L proline reversible transport via proton symport (PROt2r)
   H+ [extracellular space] + L-Proline [extracellular space] → H+ [cytosol] + L-Proline [cytosol]
   Genes: k141_28_41 or k141_28_96 or k141_30_121

41. Na+/Proline-L symporter (PROt4)
   Sodium [extracellular space] + L-Proline [extracellular space] → Sodium [cytosol] + L-Proline [cytosol]
   Genes: k141_28_41

42. Pyruvate transport in via proton symport (PYRt2)
   H+ [extracellular space] + Pyruvate [extracellular space] → H+ [cytosol] + Pyruvate [cytosol]
   Genes: k141_15_171

43. Spermidine transport in via proton antiport (SPMDt3i)
   H+ [extracellular space] + Spermidine [cytosol] → H+ [cytosol] + Spermidine [extracellular space]

44. Sucrose transport in via proton symport (SUCRt2)
   H+ [extracellular space] + Sucrose [extracellular space] → H+ [cytosol] + Sucrose [cytosol]
   Genes: k141_8_8

45. Thymine reversible transport via facilated diffusion (THYMt)
   Thymine [extracellular space] ⇌ Thymine [cytosol]

46. Uracil transport via facilated diffusion (URAt)
   Uracil [extracellular space] ⇌ Uracil [cytosol]
   Genes: k141_30_180

47. Urea transport via facilitate diffusion (UREAt)
   Urea [extracellular space] ⇌ Urea [cytosol]
   Genes: k141_33_37